Edwardsiella_ictaluri_Metacyc (JunGeng/Microbiota-D3): gluconeogenesis II (Methanobacterium thermoautotrophicum)
Organism: Edwardsiella ictaluri
8 reactions and 9 genes.

1. fructose-bisphosphate aldolase;fructose-1,6-bisphosphate aldolase;D-fructose-1,6-bisphosphate D-glyceraldehyde-3-phosphate-lyase (glycerone-phosphate-forming);fructose bisphosphate aldolase;D-fructose 1,6-bisphosphate aldolase, EC 4.1.2.13
   beta-D-fructose 1,6-bisphosphate <=> glycerone phosphate + D-glyceraldehyde 3-phosphate  (system)
   Genes: fbaA [WP_015872577.1]

2. triose phosphate isomerase;D-glyceraldehyde-3-phosphate aldose-ketose-isomerase;triosephosphate isomerase;triose-phosphate isomerase, EC 5.3.1.1
   D-glyceraldehyde 3-phosphate <=> glycerone phosphate  (system)
   Genes: tpiA [WP_015872944.1]

3. 2,3-bisphosphoglycerate-independent phosphoglycerate mutase;2,3-bisphosphoglycerate-dependent phosphoglycerate mutase;cofactor-independent phosphoglycerate mutase, EC 5.4.2.12
   2-phospho-D-glycerate <=> 3-phospho-D-glycerate  (system)
   Genes: gpmM [WP_015872976.1]

4. enolase;phosphoglycerate enolase;phosphopyruvate hydratase, EC 4.2.1.11
   2-phospho-D-glycerate <=> phosphoenolpyruvate + H2O  (system)
   Genes: eno [WP_015872265.1]

5. phosphoenolpyruvate synthetase;pyruvate, water dikinase, EC 2.7.9.2
   ATP + pyruvate + H2O <=> AMP + phosphoenolpyruvate + 2 H+ + phosphate  (system)
   Genes: ppsA [WP_015871236.1]

6. pyruvate kinase, EC 2.7.1.40
   ADP + phosphoenolpyruvate + H+ => ATP + pyruvate  (system)
   Genes: pyk [WP_015870946.1] or pykF [WP_015871168.1]

7. phosphoenolpyruvate carboxylase, EC 4.1.1.31
   hydrogencarbonate + phosphoenolpyruvate => oxaloacetate + phosphate  (system)
   Genes: ppc [WP_015873000.1]

8. phosphohexose isomerase;phosphoglucose isomerase;glucose-6-phosphate isomerase;Glucose-6-phosphate isomerase;glucose 6-phosphate isomerase, EC 5.3.1.9
   D-glucose-6-phosphate <=> beta-D-fructofuranose 6-phosphate  (system)
   Genes: pgi [WP_015869663.1]